A KEGG organism pathway
Organism: Sinorhizobium fredii USDA 257 (Prokaryotes > Bacteria > Alphaproteobacteria > Sinorhizobium)
Genes are placed on KEGG's reference pathway by orthology. The organism may not use every step.

## Reaction sequence 1 (genes listed for only part of it)
1. CO2 + D-Ribulose 1,5-bisphosphate => 3-Phospho-D-glycerate. D-Ribulose 1,5-bisphosphate + CO2 + H2O <=> 2 3-Phospho-D-glycerate (R00024, EC 4.1.1.39). Catalysed by ribulose-bisphosphate carboxylase large chain: cbbL (USDA257_c31150); ribulose-bisphosphate carboxylase small chain: cbbS (USDA257_c31140).
2. 3-Phospho-D-glycerate <=> 3-Phospho-D-glyceroyl phosphate. ATP + 3-Phospho-D-glycerate <=> ADP + 3-Phospho-D-glyceroyl phosphate (R01512, EC 2.7.2.3). Catalysed by phosphoglycerate kinase: pgk (USDA257_c52300).
3. 3-Phospho-D-glyceroyl phosphate <=> D-Glyceraldehyde 3-phosphate. D-Glyceraldehyde 3-phosphate + Orthophosphate + NAD+ <=> 3-Phospho-D-glyceroyl phosphate + NADH + H+ (R01061, EC 1.2.1.12). Catalysed by glyceraldehyde 3-phosphate dehydrogenase (phosphorylating): gap (USDA257_c52280).
4. D-Glyceraldehyde 3-phosphate <=> Glycerone phosphate (R01015, EC 5.3.1.1). Catalysed by triosephosphate isomerase (TIM): tpiA2 (USDA257_c18590), tpiA3 (USDA257_c34740).
5. D-Glyceraldehyde 3-phosphate + Glycerone phosphate <=> D-Fructose 1,6-bisphosphate. D-Fructose 1,6-bisphosphate <=> Glycerone phosphate + D-Glyceraldehyde 3-phosphate (R01068, EC 4.1.2.13). Catalysed by fructose-bisphosphate aldolase, class I: USDA257_c52310; fructose-bisphosphate aldolase, class II: fba (USDA257_c10630), cbbA (USDA257_c31160); fructose-bisphosphate aldolase, class I: USDA257_c18810.
6. D-Fructose 1,6-bisphosphate => D-Fructose 6-phosphate. D-Fructose 1,6-bisphosphate + H2O <=> D-Fructose 6-phosphate + Orthophosphate (R00762, EC 3.1.3.11). Catalysed by fructose-1,6-bisphosphatase I: fbp (USDA257_c31190).
7. D-Fructose 6-phosphate + D-Glyceraldehyde 3-phosphate <=> D-Erythrose 4-phosphate + D-Xylulose 5-phosphate (R01067, EC 2.2.1.1). Catalysed by transketolase: USDA257_c14830, USDA257_c14840, tktA (USDA257_c18580), USDA257_c18640, USDA257_c18650, cbbT1 (USDA257_c31170), cbbT2 (USDA257_c52270).
8. D-Erythrose 4-phosphate + Glycerone phosphate => Sedoheptulose 1,7-bisphosphate. Sedoheptulose 1,7-bisphosphate <=> Glycerone phosphate + D-Erythrose 4-phosphate (R01829, EC 4.1.2.13). Catalysed by fructose-bisphosphate aldolase, class I: USDA257_c52310; fructose-bisphosphate aldolase, class II: fba, cbbA; fructose-bisphosphate aldolase, class I: USDA257_c18810.
9. From the product of step 7: D-Erythrose 4-phosphate + D-Fructose 6-phosphate <=> Sedoheptulose 7-phosphate + D-Glyceraldehyde 3-phosphate. Sedoheptulose 7-phosphate + D-Glyceraldehyde 3-phosphate <=> D-Erythrose 4-phosphate + D-Fructose 6-phosphate (R08575, EC 2.2.1.2). Catalysed by transaldolase: tal1 (USDA257_c18570), tal2 (USDA257_c55660).
10. From the product of step 8: Sedoheptulose 1,7-bisphosphate => Sedoheptulose 7-phosphate. Reaction R01845. No gene is listed for this step.
11. Sedoheptulose 7-phosphate + D-Glyceraldehyde 3-phosphate <=> D-Ribose 5-phosphate + D-Xylulose 5-phosphate (R01641, EC 2.2.1.1). Catalysed by transketolase: USDA257_c14830, USDA257_c14840, tktA, USDA257_c18640, USDA257_c18650, cbbT1, cbbT2.
12. D-Ribose 5-phosphate <=> D-Ribulose 5-phosphate (R01056, EC 5.3.1.6). Catalysed by ribose 5-phosphate isomerase A: rpiA (USDA257_c41280).
13. From the product of step 11: D-Xylulose 5-phosphate <=> D-Ribulose 5-phosphate. D-Ribulose 5-phosphate <=> D-Xylulose 5-phosphate (R01529, EC 5.1.3.1). Catalysed by ribulose-phosphate 3-epimerase: cbbE1 (USDA257_c31120), cbbE2 (USDA257_c37800).
14. D-Ribulose 5-phosphate => D-Ribulose 1,5-bisphosphate. ATP + D-Ribulose 5-phosphate <=> ADP + D-Ribulose 1,5-bisphosphate (R01523, EC 2.7.1.19). Catalysed by phosphoribulokinase: cbbP (USDA257_c31180).

## Reaction sequence 2
1. beta-D-Glucose 6-phosphate => D-Glucono-1,5-lactone 6-phosphate. beta-D-Glucose 6-phosphate + NADP+ <=> D-Glucono-1,5-lactone 6-phosphate + NADPH + H+ (R02736, EC 1.1.1.363, 1.1.1.49). Catalysed by glucose-6-phosphate 1-dehydrogenase: zwf (USDA257_c03540). Alternatively: beta-D-Glucose 6-phosphate + NAD+ <=> D-Glucono-1,5-lactone 6-phosphate + NADH + H+ (R10907, EC 1.1.1.363). Catalysed by glucose-6-phosphate 1-dehydrogenase: zwf.
2. D-Glucono-1,5-lactone 6-phosphate => 6-Phospho-D-gluconate. D-Glucono-1,5-lactone 6-phosphate + H2O <=> 6-Phospho-D-gluconate (R02035, EC 3.1.1.31). Catalysed by 6-phosphogluconolactonase: pgl (USDA257_c03530).
3. 6-Phospho-D-gluconate => D-Ribulose 5-phosphate. 6-Phospho-D-gluconate + NADP+ <=> D-Ribulose 5-phosphate + CO2 + NADPH + H+ (R01528, EC 1.1.1.44). Catalysed by 6-phosphogluconate dehydrogenase: yqjI (USDA257_c42090). Alternatively: 6-Phospho-D-gluconate + NAD+ <=> D-Ribulose 5-phosphate + CO2 + NADH + H+ (R10221, EC 1.1.1.343). Catalysed by 6-phosphogluconate dehydrogenase: yqjI.
4. D-Ribulose 5-phosphate <=> D-Xylulose 5-phosphate. Reaction R01529 (cbbE1, cbbE2), as in step 13 of reaction sequence 1.
5. From the product of step 3: D-Ribulose 5-phosphate <=> D-Ribose 5-phosphate. Reaction R01056 (rpiA), as in step 12 of reaction sequence 1.
6. D-Ribose 5-phosphate + D-Xylulose 5-phosphate <=> Sedoheptulose 7-phosphate + D-Glyceraldehyde 3-phosphate. Reaction R01641 (USDA257_c14830, USDA257_c14840, tktA, USDA257_c18640, USDA257_c18650, cbbT1, cbbT2), as in step 11 of reaction sequence 1.
7. Sedoheptulose 7-phosphate + D-Glyceraldehyde 3-phosphate <=> D-Erythrose 4-phosphate + D-Fructose 6-phosphate. Reaction R08575 (tal1, tal2), as in step 9 of reaction sequence 1.
8. D-Erythrose 4-phosphate + D-Xylulose 5-phosphate <=> D-Fructose 6-phosphate + D-Glyceraldehyde 3-phosphate. Reaction R01067 (USDA257_c14830, USDA257_c14840, tktA, USDA257_c18640, USDA257_c18650, cbbT1, cbbT2), as in step 7 of reaction sequence 1.
9. D-Fructose 6-phosphate <=> alpha-D-Glucose 6-phosphate. alpha-D-Glucose 6-phosphate <=> D-Fructose 6-phosphate (R13199, EC 5.3.1.9). Catalysed by glucose-6-phosphate isomerase: pgi (USDA257_c01120).
10. alpha-D-Glucose 6-phosphate <=> beta-D-Glucose 6-phosphate (R02739, EC 5.3.1.9). Catalysed by glucose-6-phosphate isomerase: pgi.

## Reaction sequence 3
1. Acetyl-CoA + Oxaloacetate <=> Citrate. Citrate + CoA <=> Acetyl-CoA + H2O + Oxaloacetate (R00351, EC 2.3.3.1). Catalysed by citrate synthase: USDA257_c15620, gltA (USDA257_c35480).
2. Citrate => Isocitrate. Citrate <=> cis-Aconitate + H2O (R01325, EC 4.2.1.3). Catalysed by aconitate hydratase: acnA1 (USDA257_c26570), acnA2 (USDA257_c57520). Then: Isocitrate <=> cis-Aconitate + H2O (R01900, EC 4.2.1.3). Catalysed by aconitate hydratase: acnA1, acnA2. Alternatively: Citrate <=> Isocitrate (R01324, EC 4.2.1.3). Catalysed by aconitate hydratase: acnA1, acnA2.
3. Isocitrate => 2-Oxoglutarate. Isocitrate + NADP+ <=> Oxalosuccinate + NADPH + H+ (R01899, EC 1.1.1.42). Catalysed by isocitrate dehydrogenase: icd (USDA257_c40680). Then: Oxalosuccinate <=> 2-Oxoglutarate + CO2 (R00268, EC 1.1.1.42). Catalysed by isocitrate dehydrogenase: icd. Alternatively: Isocitrate + NADP+ <=> 2-Oxoglutarate + CO2 + NADPH + H+ (R00267, EC 1.1.1.42). Catalysed by isocitrate dehydrogenase: icd.
4. 2-Oxoglutarate + Enzyme N6-(lipoyl)lysine => [Dihydrolipoyllysine-residue succinyltransferase] S-succinyldihydrolipoyllysine. 2-Oxoglutarate + Thiamin diphosphate <=> 3-Carboxy-1-hydroxypropyl-ThPP + CO2 (R00621, EC 1.2.4.2). Catalysed by 2-oxoglutarate dehydrogenase E1 component: sucA (USDA257_c55770). Then: 3-Carboxy-1-hydroxypropyl-ThPP + Enzyme N6-(lipoyl)lysine <=> [Dihydrolipoyllysine-residue succinyltransferase] S-succinyldihydrolipoyllysine + Thiamin diphosphate (R03316, EC 1.2.4.2). Catalysed by 2-oxoglutarate dehydrogenase E1 component: sucA. Alternatively: 2-Oxoglutarate + Enzyme N6-(lipoyl)lysine <=> [Dihydrolipoyllysine-residue succinyltransferase] S-succinyldihydrolipoyllysine + CO2 (R01700, EC 1.2.4.2). Catalysed by 2-oxoglutarate dehydrogenase E1 component: sucA.
5. [Dihydrolipoyllysine-residue succinyltransferase] S-succinyldihydrolipoyllysine => Succinyl-CoA + Enzyme N6-(dihydrolipoyl)lysine. Succinyl-CoA + Enzyme N6-(dihydrolipoyl)lysine <=> CoA + [Dihydrolipoyllysine-residue succinyltransferase] S-succinyldihydrolipoyllysine (R02570, EC 2.3.1.61). Catalysed by 2-oxoglutarate dehydrogenase E2 component (dihydrolipoamide succinyltransferase): sucB1 (USDA257_c31430), sucB2 (USDA257_c55760).
6. Enzyme N6-(dihydrolipoyl)lysine => Enzyme N6-(lipoyl)lysine. Enzyme N6-(dihydrolipoyl)lysine + NAD+ <=> Enzyme N6-(lipoyl)lysine + NADH + H+ (R07618, EC 1.8.1.4). Catalysed by dihydrolipoyl dehydrogenase: lpdA1 (USDA257_c18870), lpd3 (USDA257_c31420), lpdA2 (USDA257_c34860), lpdV (USDA257_c54080), lpd (USDA257_c55720).
7. Succinyl-CoA <=> Succinate. ATP + Succinate + CoA <=> ADP + Orthophosphate + Succinyl-CoA (R00405, EC 6.2.1.5). Catalysed by succinyl-CoA synthetase alpha subunit: sucD (USDA257_c55780); succinyl-CoA synthetase beta subunit: sucC (USDA257_c55790).
8. Succinate <=> Fumarate. Quinone + Succinate <=> Hydroquinone + Fumarate (R02164, EC 1.3.5.1). Catalysed by succinate dehydrogenase flavoprotein subunit: sdhA (USDA257_c55850); succinate dehydrogenase iron-sulfur subunit: sdhB (USDA257_c55840); succinate dehydrogenase cytochrome b subunit: USDA257_c55870; succinate dehydrogenase membrane anchor subunit: USDA257_c55860.
9. Fumarate <=> (S)-Malate. (S)-Malate <=> Fumarate + H2O (R01082, EC 4.2.1.2). Catalysed by fumarate hydratase, class II: fumC (USDA257_c41330).
10. (S)-Malate <=> Oxaloacetate. (S)-Malate + NAD+ <=> Oxaloacetate + NADH + H+ (R00342, EC 1.1.1.37). Catalysed by malate dehydrogenase: mdh2 (USDA257_c55800).

## Reaction sequence 4
1. Glycerone phosphate <=> D-Glyceraldehyde 3-phosphate. Reaction R01015 (tpiA2, tpiA3), as in step 4 of reaction sequence 1.
2. D-Glyceraldehyde 3-phosphate <=> 3-Phospho-D-glyceroyl phosphate. Reaction R01061 (gap), as in step 3 of reaction sequence 1.
3. 3-Phospho-D-glyceroyl phosphate <=> 3-Phospho-D-glycerate. Reaction R01512 (pgk), as in step 2 of reaction sequence 1.
4. 3-Phospho-D-glycerate <=> 2-Phospho-D-glycerate. 2-Phospho-D-glycerate <=> 3-Phospho-D-glycerate (R01518, EC 5.4.2.11). Catalysed by 2,3-bisphosphoglycerate-dependent phosphoglycerate mutase: gpmA (USDA257_c59890).
5. 2-Phospho-D-glycerate <=> Phosphoenolpyruvate. 2-Phospho-D-glycerate <=> Phosphoenolpyruvate + H2O (R00658, EC 4.2.1.11). Catalysed by enolase 1/2/3: eno (USDA257_c34790).
6. Phosphoenolpyruvate => Pyruvate. ATP + Pyruvate <=> ADP + Phosphoenolpyruvate (R00200, EC 2.7.1.40). Catalysed by pyruvate kinase: pyk (USDA257_c52570).

## Reaction sequence 5 (genes listed for only part of it)
1. Acetyl-CoA + Oxaloacetate <=> Citrate. Reaction R00351 (USDA257_c15620, gltA), as in step 1 of reaction sequence 3.
2. Citrate => cis-Aconitate. Reaction R01325 (acnA1, acnA2), as in step 2 of reaction sequence 3.
3. cis-Aconitate => Isocitrate. Reaction R01900 (acnA1, acnA2), as in step 2 of reaction sequence 3.
4. Isocitrate => Glyoxylate. Isocitrate <=> Succinate + Glyoxylate (R00479, EC 4.1.3.1). Catalysed by isocitrate/methylisocitrate lyase: aceA (USDA257_c03640).
5. Acetyl-CoA + Glyoxylate => (S)-Malate. (S)-Malate + CoA <=> Acetyl-CoA + H2O + Glyoxylate (R00472, EC 2.3.3.9). Catalysed by malate synthase: glcB (USDA257_c59250). Alternatively: L-Malyl-CoA <=> Acetyl-CoA + Glyoxylate (R00473, EC 4.1.3.24). Catalysed by malyl-CoA/(S)-citramalyl-CoA lyase: mcl1 (USDA257_c22030). Then: L-Malyl-CoA + H2O <=> (S)-Malate + CoA (R10612). No gene is listed for this reaction.
6. (S)-Malate <=> Oxaloacetate. Reaction R00342 (mdh2), as in step 10 of reaction sequence 3.

## Reaction sequence 6
1. beta-D-Glucose 6-phosphate => D-Glucono-1,5-lactone 6-phosphate. Reaction R02736 (zwf), as in step 1 of reaction sequence 2.
2. D-Glucono-1,5-lactone 6-phosphate => 6-Phospho-D-gluconate. Reaction R02035 (pgl), as in step 2 of reaction sequence 2.
3. 6-Phospho-D-gluconate => 2-Dehydro-3-deoxy-6-phospho-D-gluconate. 6-Phospho-D-gluconate <=> 2-Dehydro-3-deoxy-6-phospho-D-gluconate + H2O (R02036, EC 4.2.1.12). Catalysed by phosphogluconate dehydratase: edd (USDA257_c03520).
4. 2-Dehydro-3-deoxy-6-phospho-D-gluconate <=> D-Glyceraldehyde 3-phosphate + Pyruvate (R05605, EC 4.1.2.14). Catalysed by 2-dehydro-3-deoxyphosphogluconate aldolase / (4S)-4-hydroxy-2-oxoglutarate aldolase: eda (USDA257_c53500).

## Reaction sequence 7
1. Glycine + Lipoylprotein <=> [Protein]-S8-aminomethyldihydrolipoyllysine + CO2 (R03425, EC 1.4.4.2). Catalysed by glycine cleavage system P protein (glycine dehydrogenase): gcvP (USDA257_c38070).
2. [Protein]-S8-aminomethyldihydrolipoyllysine + Tetrahydrofolate <=> Dihydrolipoylprotein + 5,10-Methylenetetrahydrofolate + Ammonia (R04125, EC 2.1.2.10). Catalysed by glycine cleavage system T protein (aminomethyltransferase): gcvT3 (USDA257_c38090).
3. Dihydrolipoylprotein => Lipoylprotein. Dihydrolipoylprotein + NAD+ <=> Lipoylprotein + NADH + H+ (R03815, EC 1.8.1.4). Catalysed by dihydrolipoyl dehydrogenase: lpdA1, lpd3, lpdA2, lpdV, lpd.
4. From the substrate of step 2: Glycine + Tetrahydrofolate => Ammonia + 5,10-Methylenetetrahydrofolate. Glycine + Tetrahydrofolate + NAD+ <=> 5,10-Methylenetetrahydrofolate + Ammonia + CO2 + NADH + H+ (R01221, EC 1.4.1.27). Catalysed by glycine cleavage system P protein (glycine dehydrogenase): gcvP; dihydrolipoyl dehydrogenase: lpdA1, lpd3, lpdA2, lpdV, lpd; glycine cleavage system T protein (aminomethyltransferase): gcvT3; glycine cleavage system H protein: gcvH (USDA257_c38080).

## Reaction sequence 8
1. 3-Phospho-D-glycerate => 3-Phosphonooxypyruvate. 3-Phospho-D-glycerate + NAD+ <=> 3-Phosphonooxypyruvate + NADH + H+ (R01513, EC 1.1.1.95). Catalysed by D-3-phosphoglycerate dehydrogenase / 2-oxoglutarate reductase: serA1 (USDA257_c12960), serA2 (USDA257_c17210), serA4 (USDA257_c51900).
2. 3-Phosphonooxypyruvate => O-Phospho-L-serine. O-Phospho-L-serine + 2-Oxoglutarate <=> 3-Phosphonooxypyruvate + L-Glutamate (R04173, EC 2.6.1.52). Catalysed by phosphoserine aminotransferase: serC (USDA257_c51910).
3. O-Phospho-L-serine => L-Serine. O-Phospho-L-serine + H2O <=> L-Serine + Orthophosphate (R00582, EC 3.1.3.3). Catalysed by phosphoserine phosphatase: USDA257_c44380.

## Reaction sequence 9
1. Propanoyl-CoA => (S)-Methylmalonyl-CoA. ATP + Propanoyl-CoA + HCO3- <=> ADP + Orthophosphate + (S)-Methylmalonyl-CoA (R01859, EC 6.4.1.3). Catalysed by propionyl-CoA carboxylase alpha subunit: accA11 (USDA257_c15600); propionyl-CoA carboxylase beta subunit: pccB (USDA257_c15580); acetyl-CoA/propionyl-CoA/long-chain acyl-CoA carboxylase, biotin carboxylase, biotin carboxyl carrier protein: bccA1 (USDA257_c17430), bccA2 (USDA257_c17780), bccA3 (USDA257_c25160).
2. (S)-Methylmalonyl-CoA => (R)-Methylmalonyl-CoA. (R)-Methylmalonyl-CoA <=> (S)-Methylmalonyl-CoA (R02765, EC 5.1.99.1). Catalysed by methylmalonyl-CoA/ethylmalonyl-CoA epimerase: USDA257_c33150.
3. (R)-Methylmalonyl-CoA <=> Succinyl-CoA (R00833, EC 5.4.99.2). Catalysed by methylmalonyl-CoA mutase: bhbA (USDA257_c15610).

## Reaction sequence 10
1. L-Serine => O-Acetyl-L-serine. L-Serine + Acetyl-CoA <=> O-Acetyl-L-serine + CoA (R00586, EC 2.3.1.30). Catalysed by serine O-acetyltransferase: cysE (USDA257_c35230).
2. O-Acetyl-L-serine + Hydrogen sulfide => L-Cysteine. O-Acetyl-L-serine + Hydrogen sulfide <=> L-Cysteine + Acetate (R00897, EC 2.5.1.47). Catalysed by cysteine synthase: cbs (USDA257_c37140), cysK (USDA257_c61930).

## Reaction sequence 11
1. Acetyl-CoA <=> Acetyl phosphate. Acetyl-CoA + Orthophosphate <=> CoA + Acetyl phosphate (R00230, EC 2.3.1.8). Catalysed by phosphate acetyltransferase: pta (USDA257_c10530).
2. Acetyl phosphate <=> Acetate. ATP + Acetate <=> ADP + Acetyl phosphate (R00315, EC 2.7.2.1). Catalysed by acetate kinase: ackA1 (USDA257_c10540), ackA2 (USDA257_c39670).

## Reaction sequence 12
1. (S)-Malate <=> Pyruvate + CO2. (S)-Malate + NADP+ <=> Pyruvate + CO2 + NADPH + H+ (R00216, EC 1.1.1.40). Catalysed by malate dehydrogenase (oxaloacetate-decarboxylating)(NADP+): tme (USDA257_c00310), dme (USDA257_c41130).
2. Pyruvate => Phosphoenolpyruvate. ATP + Pyruvate + Orthophosphate <=> AMP + Phosphoenolpyruvate + Diphosphate (R00206, EC 2.7.9.1). Catalysed by pyruvate, orthophosphate dikinase: ppdK (USDA257_c06580).

## Reaction sequence 13 (genes listed for only part of it)
1. Acetyl-CoA <=> Acetoacetyl-CoA. 2 Acetyl-CoA <=> CoA + Acetoacetyl-CoA (R00238, EC 2.3.1.9). Catalysed by acetyl-CoA C-acetyltransferase: fadA (USDA257_c01480), vraB (USDA257_c06000), thlA (USDA257_c20120), atoB (USDA257_c54090), phbA (USDA257_c57130).
2. Acetoacetyl-CoA <=> (R)-3-Hydroxybutanoyl-CoA. (R)-3-Hydroxybutanoyl-CoA + NADP+ <=> Acetoacetyl-CoA + NADPH + H+ (R01977, EC 1.1.1.36). Catalysed by acetoacetyl-CoA reductase: phbB (USDA257_c57140).
3. (R)-3-Hydroxybutanoyl-CoA <=> Crotonoyl-CoA. Reaction R03027. No gene is listed for this step.
4. Crotonoyl-CoA => (2S)-Ethylmalonyl-CoA. Reaction R09291. No gene is listed for this step.
5. (2S)-Ethylmalonyl-CoA <=> (2R)-Ethylmalonyl-CoA (R09979, EC 5.1.99.1). Catalysed by methylmalonyl-CoA/ethylmalonyl-CoA epimerase: USDA257_c33150.
6. (2R)-Ethylmalonyl-CoA => (2S)-Methylsuccinyl-CoA. Reaction R09292. No gene is listed for this step.
7. (2S)-Methylsuccinyl-CoA => 2-Methylfumaryl-CoA. Reaction R09293. No gene is listed for this step.
8. 2-Methylfumaryl-CoA <=> L-erythro-3-Methylmalyl-CoA. Reaction R05076. No gene is listed for this step.
9. L-erythro-3-Methylmalyl-CoA <=> Propanoyl-CoA + Glyoxylate. Propanoyl-CoA + Glyoxylate <=> L-erythro-3-Methylmalyl-CoA (R00934, EC 4.1.3.24). Catalysed by malyl-CoA/(S)-citramalyl-CoA lyase: mcl1.
10. Glyoxylate <=> L-Malyl-CoA. Reaction R00473 (mcl1), as in step 5 of reaction sequence 5.
11. L-Malyl-CoA => (S)-Malate. Reaction R10612. No gene is listed for this step.
12. From the product of step 9: Propanoyl-CoA => (S)-Methylmalonyl-CoA. Reaction R01859 (accA11, pccB, bccA1, bccA2, bccA3), as in step 1 of reaction sequence 9.
13. (S)-Methylmalonyl-CoA => (R)-Methylmalonyl-CoA. Reaction R02765 (USDA257_c33150), as in step 2 of reaction sequence 9.
14. (R)-Methylmalonyl-CoA => Succinyl-CoA. Reaction R00833 (bhbA), as in step 3 of reaction sequence 9.

## Reaction sequence 14 (genes listed for only part of it)
1. Glycine => L-Serine. 5,10-Methylenetetrahydrofolate + Glycine + H2O <=> Tetrahydrofolate + L-Serine (R00945, EC 2.1.2.1). Catalysed by glycine hydroxymethyltransferase: glyA (USDA257_c09310).
2. L-Serine => Hydroxypyruvate. L-Serine + Glyoxylate <=> Hydroxypyruvate + Glycine (R00588, EC 2.6.1.45). Catalysed by alanine-glyoxylate transaminase / serine-glyoxylate transaminase / serine-pyruvate transaminase: pucG (USDA257_c20700), sgaA2 (USDA257_c22040).
3. Hydroxypyruvate => D-Glycerate. Reaction R01388. No gene is listed for this step.
4. D-Glycerate => 2-Phospho-D-glycerate. D-Glycerate + ATP <=> 2-Phospho-D-glycerate + ADP (R08572, EC 2.7.1.165). Catalysed by glycerate 2-kinase: ttuD1 (USDA257_c15080), ttuD2 (USDA257_c58080).
5. 2-Phospho-D-glycerate <=> Phosphoenolpyruvate. Reaction R00658 (eno), as in step 5 of reaction sequence 4.
6. Phosphoenolpyruvate => Oxaloacetate. Reaction R00345. No gene is listed for this step.
7. Oxaloacetate <=> (S)-Malate. Reaction R00342 (mdh2), as in step 10 of reaction sequence 3.
8. (S)-Malate => L-Malyl-CoA. ATP + (S)-Malate + CoA <=> ADP + Orthophosphate + L-Malyl-CoA (R01256, EC 6.2.1.9). Catalysed by malate-CoA ligase subunit alpha: mtkB (USDA257_c22010); malate-CoA ligase subunit beta: mtkA (USDA257_c22020).
9. L-Malyl-CoA <=> Glyoxylate. Reaction R00473 (mcl1), as in step 5 of reaction sequence 5.
10. Glyoxylate => Glycine. Reaction R00588 (pucG, sgaA2), as in step 2 of reaction sequence 14.

## Reaction sequence 15 (genes listed for only part of it)
1. D-Ribulose 1,5-bisphosphate => 2-Phosphoglycolate + 3-Phospho-D-glycerate. D-Ribulose 1,5-bisphosphate + Oxygen <=> 3-Phospho-D-glycerate + 2-Phosphoglycolate (R03140, EC 4.1.1.39). Catalysed by ribulose-bisphosphate carboxylase large chain: cbbL; ribulose-bisphosphate carboxylase small chain: cbbS.
2. 2-Phosphoglycolate => Glycolate. Reaction R01334. No gene is listed for this step.
3. Glycolate + Oxygen => Glyoxylate + Hydrogen peroxide. Reaction R00475. No gene is listed for this step.
4. Hydrogen peroxide => Oxygen. 2 Hydrogen peroxide <=> Oxygen + 2 H2O (R00009, EC 1.11.1.6). Catalysed by catalase: katE (USDA257_c30350).
5. From the product of step 3: Glyoxylate + L-Glutamate => 2-Oxoglutarate + Glycine. Glycine + 2-Oxoglutarate <=> Glyoxylate + L-Glutamate (R00372, EC 2.6.1.44). Catalysed by alanine-glyoxylate transaminase / serine-glyoxylate transaminase / serine-pyruvate transaminase: pucG, sgaA2.
Alternative to step 5: Glyoxylate => Glycine. L-Alanine + Glyoxylate <=> Pyruvate + Glycine (R00369, EC 2.6.1.44). Catalysed by alanine-glyoxylate transaminase / serine-glyoxylate transaminase / serine-pyruvate transaminase: pucG, sgaA2.
6. Glycine => L-Serine. Reaction R00945 (glyA), as in step 1 of reaction sequence 14.
7. L-Serine + Glyoxylate => Hydroxypyruvate + Glycine. Reaction R00588 (pucG, sgaA2), as in step 2 of reaction sequence 14.
8. Hydroxypyruvate => D-Glycerate. Reaction R01388 or R01392. No gene is listed for this step.
9. D-Glycerate => 3-Phospho-D-glycerate. Reaction R01514. No gene is listed for this step.
10. From the product of step 7: Glycine => Ammonia. Reaction R01221 (gcvP, lpdA1, lpd3, lpdA2, lpdV, lpd, gcvT3, gcvH), as in step 4 of reaction sequence 7.

## Further reactions
Acetyl-CoA => Malonyl-CoA. ATP + Acetyl-CoA + HCO3- <=> ADP + Orthophosphate + Malonyl-CoA (R00742, EC 6.4.1.2). Catalysed by acetyl-CoA carboxylase, biotin carboxylase subunit: accC (USDA257_c33570); acetyl-CoA carboxylase carboxyl transferase subunit alpha: accA (USDA257_c50880); acetyl-CoA carboxylase carboxyl transferase subunit beta: accD (USDA257_c58920); acetyl-CoA carboxylase biotin carboxyl carrier protein: accB (USDA257_c33580); acetyl-CoA/propionyl-CoA/long-chain acyl-CoA carboxylase, biotin carboxylase, biotin carboxyl carrier protein: bccA1, bccA2, bccA3.
3-Hydroxypropionyl-CoA => Propenoyl-CoA. 3-Hydroxypropionyl-CoA <=> Propenoyl-CoA + H2O (R03045, EC 4.2.1.17). Catalysed by 3-hydroxyacyl-CoA dehydrogenase / enoyl-CoA hydratase / 3-hydroxybutyryl-CoA epimerase: fadJ (USDA257_c01470).
(3S)-Citramalyl-CoA <=> Acetyl-CoA + Pyruvate (R00237, EC 4.1.3.25). Catalysed by malyl-CoA/(S)-citramalyl-CoA lyase: mcl1.
Crotonoyl-CoA <=> (S)-3-Hydroxybutanoyl-CoA. (S)-3-Hydroxybutanoyl-CoA <=> Crotonoyl-CoA + H2O (R03026, EC 4.2.1.150, 4.2.1.17). Catalysed by short-chain-enoyl-CoA hydratase: USDA257_c58180; 3-hydroxyacyl-CoA dehydrogenase / enoyl-CoA hydratase / 3-hydroxybutyryl-CoA epimerase: fadJ.
(S)-3-Hydroxybutanoyl-CoA <=> Acetoacetyl-CoA. (S)-3-Hydroxybutanoyl-CoA + NAD+ <=> Acetoacetyl-CoA + NADH + H+ (R01975, EC 1.1.1.35). Catalysed by 3-hydroxyacyl-CoA dehydrogenase / enoyl-CoA hydratase / 3-hydroxybutyryl-CoA epimerase: fadJ; 3-hydroxyacyl-CoA dehydrogenase: fadB1 (USDA257_c49920).
Pyruvate => Oxaloacetate. ATP + Pyruvate + HCO3- <=> ADP + Orthophosphate + Oxaloacetate (R00344, EC 6.4.1.1). Catalysed by pyruvate carboxylase: pyc (USDA257_c57930).
alpha-D-Glucose => alpha-D-Glucose 6-phosphate. ATP + alpha-D-Glucose <=> ADP + alpha-D-Glucose 6-phosphate (R01786, EC 2.7.1.2). Catalysed by glucokinase: glk (USDA257_c59860).
Acetate => Acetyl-CoA. ATP + Acetate + CoA <=> AMP + Diphosphate + Acetyl-CoA (R00235, EC 6.2.1.1). Catalysed by acetyl-CoA synthetase: ytcI (USDA257_c50400), acsA2 (USDA257_c58430).
Formate + Tetrahydrofolate => 10-Formyltetrahydrofolate. Tetrahydrofolate + Formate + ATP <=> ADP + Orthophosphate + 10-Formyltetrahydrofolate (R00943, EC 6.3.4.3). Catalysed by formate--tetrahydrofolate ligase: fhs (USDA257_c47220).
10-Formyltetrahydrofolate => 5,10-Methenyltetrahydrofolate. 5,10-Methenyltetrahydrofolate + H2O <=> 10-Formyltetrahydrofolate + H+ (R01655, EC 3.5.4.9). Catalysed by methylenetetrahydrofolate dehydrogenase (NADP+) / methenyltetrahydrofolate cyclohydrolase: folD1 (USDA257_c03420), folD2 (USDA257_c17590).
5,10-Methenyltetrahydrofolate => 5,10-Methylenetetrahydrofolate. 5,10-Methylenetetrahydrofolate + NADP+ <=> 5,10-Methenyltetrahydrofolate + NADPH (R01220, EC 1.5.1.5). Catalysed by methylenetetrahydrofolate dehydrogenase (NADP+) / methenyltetrahydrofolate cyclohydrolase: folD1, folD2.
5,10-Methylenetetrahydrofolate => 5-Methyltetrahydrofolate. 5-Methyltetrahydrofolate + NAD+ <=> 5,10-Methylenetetrahydrofolate + NADH + H+ (R07168, EC 1.5.1.54). Catalysed by methylenetetrahydrofolate reductase (NADH): yitJ (USDA257_c42600), metF (USDA257_c45230).
3-Oxopropanoate => Acetyl-CoA. 3-Oxopropanoate + CoA + NAD+ <=> Acetyl-CoA + CO2 + NADH + H+ (R00705, EC 1.2.1.18, 1.2.1.27). Catalysed by malonate-semialdehyde dehydrogenase (acetylating) / methylmalonate-semialdehyde dehydrogenase: mmsA (USDA257_c03770).
3-Oxopropanoate => Acetyl-CoA. 3-Oxopropanoate + CoA + NADP+ <=> Acetyl-CoA + CO2 + NADPH + H+ (R00706, EC 1.2.1.18). Catalysed by malonate-semialdehyde dehydrogenase (acetylating) / methylmalonate-semialdehyde dehydrogenase: mmsA.
Trimethylamine => 2-(Methylthio)ethanesulfonate. Trimethylamine + Coenzyme M <=> 2-(Methylthio)ethanesulfonate + Dimethylamine (R09124, EC 2.1.1.250). Catalysed by trimethylamine---corrinoid protein Co-methyltransferase: mttB1 (USDA257_c05310), mttB2 (USDA257_c42530), mttB3 (USDA257_c45720).
2-Dehydro-3-deoxy-D-gluconate => 2-Dehydro-3-deoxy-6-phospho-D-gluconate. ATP + 2-Dehydro-3-deoxy-D-gluconate <=> ADP + 2-Dehydro-3-deoxy-6-phospho-D-gluconate (R01541, EC 2.7.1.45). Catalysed by 2-dehydro-3-deoxygluconokinase: kdgK (USDA257_c47370).
Oxaloacetate => Phosphoenolpyruvate. ATP + Oxaloacetate <=> ADP + Phosphoenolpyruvate + CO2 (R00341, EC 4.1.1.49). Catalysed by phosphoenolpyruvate carboxykinase (ATP): pckA (USDA257_c59080).
D-Ribose 5-phosphate <=> 5-Phospho-alpha-D-ribose 1-diphosphate. ATP + D-Ribose 5-phosphate <=> AMP + 5-Phospho-alpha-D-ribose 1-diphosphate (R01049, EC 2.7.6.1). Catalysed by ribose-phosphate pyrophosphokinase: prs (USDA257_c46780).
(Z)-But-2-ene-1,2,3-tricarboxylate <=> (2S,3R)-3-Hydroxybutane-1,2,3-tricarboxylate. (2S,3R)-3-Hydroxybutane-1,2,3-tricarboxylate <=> (Z)-But-2-ene-1,2,3-tricarboxylate + H2O (R04425, EC 4.2.1.99). Catalysed by aconitate hydratase A / 2-methylisocitrate dehydratase: acnA1, acnA2.
Pyruvate => Acetyl-CoA. Pyruvate + CoA + NAD+ <=> Acetyl-CoA + CO2 + NADH + H+ (R00209, EC 1.2.1.104). Catalysed by pyruvate dehydrogenase E1 component subunit alpha: pdhA1 (USDA257_c19150), pdhA2 (USDA257_c34810); pyruvate dehydrogenase E1 component subunit beta: pdhB (USDA257_c34820); dihydrolipoyl dehydrogenase: lpdA1, lpd3, lpdA2, lpdV, lpd; pyruvate dehydrogenase E2 component (dihydrolipoyllysine-residue acetyltransferase): acoC1 (USDA257_c17940), acoC2 (USDA257_c18040), acoC3 (USDA257_c18140), pdhC1 (USDA257_c18880), pdhC2 (USDA257_c34830).
(S)-3-Hydroxybutanoyl-CoA <=> Acetoacetyl-CoA. (S)-3-Hydroxybutanoyl-CoA + NADP+ <=> Acetoacetyl-CoA + NADPH + H+ (R01976, EC 1.1.1.157). Catalysed by 3-hydroxybutyryl-CoA dehydrogenase: hbdA (USDA257_c50540).
2-Oxoglutarate => Succinyl-CoA. 2-Oxoglutarate + CoA + NAD+ <=> Succinyl-CoA + CO2 + NADH + H+ (R08549, EC 1.2.1.105). Catalysed by 2-oxoglutarate dehydrogenase E1 component: sucA; dihydrolipoyl dehydrogenase: lpdA1, lpd3, lpdA2, lpdV, lpd; 2-oxoglutarate dehydrogenase E2 component (dihydrolipoamide succinyltransferase): sucB1, sucB2.
alpha-D-Glucose 6-phosphate <=> beta-D-Fructose 6-phosphate (R02740, EC 5.3.1.9). Catalysed by glucose-6-phosphate isomerase: pgi.
L-Serine => Ammonia + Pyruvate. L-Serine <=> Pyruvate + Ammonia (R00220, EC 4.3.1.17, 4.3.1.19). Catalysed by L-serine dehydratase: sdaA (USDA257_c34430); threonine dehydratase: tdcB1 (USDA257_c02170), psdht (USDA257_c17870), USDA257_c31370, ilvA (USDA257_c37030).
Formate => CO2. Formate + NAD+ <=> H+ + CO2 + NADH (R00519, EC 1.17.1.9). Catalysed by formate dehydrogenase: USDA257_c34900; formate dehydrogenase major subunit: yrhE (USDA257_c55360); formate dehydrogenase iron-sulfur subunit: nuoF3 (USDA257_c55380); formate dehydrogenase subunit delta: fdsD (USDA257_c55340); formate dehydrogenase subunit gamma: fdsG (USDA257_c55390).
D-Gluconic acid => 6-Phospho-D-gluconate. ATP + D-Gluconic acid <=> ADP + 6-Phospho-D-gluconate (R01737, EC 2.7.1.12). Catalysed by gluconokinase: idnK (USDA257_c25050).
Formaldehyde => Formate. S-Formylglutathione + H2O <=> Formate + Glutathione (R00527, EC 3.1.2.12). Catalysed by S-formylglutathione hydrolase: fghA1 (USDA257_c30930), fghA2 (USDA257_c34250).
Formaldehyde => Formate. Glutathione + Formaldehyde <=> S-(Hydroxymethyl)glutathione (R06982, EC 4.4.1.22). Catalysed by S-(hydroxymethyl)glutathione synthase: gfa1 (USDA257_c31100), gfa2 (USDA257_c43530), gfa3 (USDA257_c54270).
Formaldehyde => Formate. S-(Hydroxymethyl)glutathione + NAD+ <=> S-Formylglutathione + NADH + H+ (R06983, EC 1.1.1.284). Catalysed by S-(hydroxymethyl)glutathione dehydrogenase / alcohol dehydrogenase: adhI1 (USDA257_c26150), adhI2 (USDA257_c30920), adhI3 (USDA257_c54280).
Links beta-D-Glucose and D-Glucono-1,5-lactone. beta-D-Glucose + NAD+ <=> D-Glucono-1,5-lactone + NADH + H+ (R01520, EC 1.1.1.47). Catalysed by glucose 1-dehydrogenase: fabG11 (USDA257_c48330).
D-Glucono-1,5-lactone => D-Gluconic acid. D-Glucono-1,5-lactone + H2O <=> D-Gluconic acid (R01519, EC 3.1.1.17). Catalysed by gluconolactonase: gnl1 (USDA257_c24740), gnl2 (USDA257_c25090).
Links beta-D-Glucose and D-Glucono-1,5-lactone. beta-D-Glucose + NADP+ <=> D-Glucono-1,5-lactone + NADPH + H+ (R01521, EC 1.1.1.47). Catalysed by glucose 1-dehydrogenase: fabG11.

The pathway described above: Carbon metabolism - Sinorhizobium fredii USDA 257
KEGG pathway sfd01200
Class: Pathway map

Carbon metabolism is the most basic aspect of life. This map presents an overall view of central carbon metabolism, where the number of carbons is shown for each compound denoted by a circle, excluding a cofactor (CoA, CoM, THF, or THMPT) that is replaced by an asterisk. The map contains carbon utilization pathways of glycolysis (map00010), pentose phosphate pathway (map00030), and citrate cycle (map00020), and six known carbon fixation pathways (map00710 and map00720) as well as some pathways of methane metabolism (map00680). The six carbon fixation pathways are: (1) reductive pentose phosphate cycle (Calvin cycle) in plants and cyanobacteria that perform oxygenic photosynthesis, (2) reductive citrate cycle in photosynthetic green sulfur bacteria and some chemolithoautotrophs, (3) 3-hydroxypropionate bi-cycle in photosynthetic green nonsulfur bacteria, two variants of 4-hydroxybutyrate pathways in Crenarchaeota called (4) hydroxypropionate-hydroxybutyrate cycle and (5) dicarboxylate-hydroxybutyrate cycle, and (6) reductive acetyl-CoA pathway in methanogenic bacteria.

## Modules complete in this genome
Serine biosynthesis, glycerate-3P => serine (M00020)
Cysteine biosynthesis, serine => cysteine (M00021)
Citrate cycle, first carbon oxidation, oxaloacetate => 2-oxoglutarate (M00010)
Citrate cycle, second carbon oxidation, 2-oxoglutarate => oxaloacetate (M00011)
Glyoxylate cycle (M00012)
Glycolysis, core module involving three-carbon compounds (M00002)
Pentose phosphate pathway (Pentose phosphate cycle) (M00004)
PRPP biosynthesis, ribose-5P => PRPP (M00005)
Pentose phosphate pathway, oxidative phase, glucose-6P => ribulose-5P (M00006)
Pentose phosphate pathway, non-oxidative phase, fructose-6P => ribose-5P (M00007)
Entner-Doudoroff pathway, glucose-6P => glyceraldehyde-3P + pyruvate (M00008)
Citrate cycle (TCA cycle, Krebs cycle) (M00009)
Propanoyl-CoA metabolism, propanoyl-CoA => succinyl-CoA (M00741)
Glycine cleavage system (M00621)
Phosphate acetyltransferase-acetate kinase pathway, acetyl-CoA => acetate (M00579)
Pyruvate oxidation, pyruvate => acetyl-CoA (M00307)
Reductive pentose phosphate cycle (Calvin cycle) (M00165)
CAM (Crassulacean acid metabolism), light (M00169)
